Path2Models BMID000000140423: Lipoic acid metabolism
Organism: Pseudomonas putida (strain GB-1)
4 reactions and 2 genes.
The model assigns no subsystems; reactions are grouped by the KEGG pathway of their KEGG reaction, so a group may be only a fragment of its pathway. Arrows are two-way because the pipeline did not curate directions.

- 2 5'-deoxyadenosine + 2 L-methionine zwitterion + a [lipoyl-carrier protein] N6-lipoyl-L-lysine <-> 2 S-adenosyl-L-methionine + Protein N6-(octanoyl)lysine + 2 a sulfur acceptor in the intracellular. protein N6-(octanoyl)lysine:sulfur sulfurtransferase (EC 2.8.1.8), encoded by PputGB1_4853.
- apoprotein + octanoyl-[acyl-carrier protein] <-> Protein N6-(octanoyl)lysine + holo-[acyl-carrier protein] in the intracellular. octanoyl-[acp]:protein N6-octanoyltransferase (EC 2.3.1.181), encoded by PputGB1_4854.
- holo-[acyl-carrier protein] + a [lipoyl-carrier protein] N6-lipoyl-L-lysine <-> Lipoyl-[acp] + apoprotein in the intracellular. lipoyl-[acp]:protein N6-lipoyltransferase (EC 2.3.1.181), encoded by PputGB1_4854.
- 2 5'-deoxyadenosine + 2 L-methionine zwitterion + Lipoyl-[acp] <-> 2 S-adenosyl-L-methionine + 2 a sulfur acceptor + octanoyl-[acyl-carrier protein] in the intracellular. octanoyl-[acp]:sulfur sulfurtransferase (EC 2.8.1.8), encoded by PputGB1_4853.